Model Exported from COBRA Toolbox (WalhoutLab/eFPA): Peroxisomal fatty acid beta oxidation
Organism: an organism or community that the file does not name
29 reactions and 12 genes.

1. RCC0089, EC 1.3.3.6, 4.2.1.17, 1.1.1.211, 1.1.1.35, 2.3.1.16
   NAD+ + H2O + O2 + CoA + Octadecenoyl-CoA (n-C18:1CoA) -> H+ + NADH + Hydrogen peroxide + Acetyl-CoA + Palmitoleyl-coA  (cytoplasm)
   Genes: (acox-1.5 or acox-1.1 or acox-1.2 or acox-1.3 or acox-1.4 or acox-3 or acox-1.6) and (dhs-28 or maoc-1) and daf-22

2. RCC0088, EC 1.3.3.6, 5.3.3.8, 4.2.1.17, 1.1.1.211, 1.1.1.35, 2.3.1.16
   4 NAD+ + 4 H2O + 3 O2 + 4 CoA + Palmitoleyl-coA -> 4 H+ + 4 NADH + 3 Hydrogen peroxide + 4 Acetyl-CoA + Octanoyl-CoA (n-C8:0CoA)  (cytoplasm)
   Genes: (acox-1.5 or acox-1.1 or acox-1.2 or acox-1.3 or acox-1.4 or acox-3 or acox-1.6) and F58A6.1 and (dhs-28 or maoc-1) and daf-22

3. RCC0090, EC 1.3.3.6, 5.3.3.8, 4.2.1.17, 1.1.1.211, 1.1.1.35, 2.3.1.16
   5 NAD+ + 5 H2O + 4 O2 + 5 CoA + Vaccenyl coenzyme A -> 5 H+ + 5 NADH + 4 Hydrogen peroxide + 5 Acetyl-CoA + Octanoyl-CoA (n-C8:0CoA)  (cytoplasm)
   Genes: (acox-1.5 or acox-1.1 or acox-1.2 or acox-1.3 or acox-1.4 or acox-3 or acox-1.6) and F58A6.1 and (dhs-28 or maoc-1) and daf-22

4. RCC0091, EC 1.3.3.6, 4.2.1.17, 1.1.1.211, 1.1.1.35, 2.3.1.16
   2 NAD+ + 2 H2O + 2 O2 + 2 CoA + linoleic coenzyme A -> 2 H+ + 2 NADH + 2 Hydrogen peroxide + 2 Acetyl-CoA + Intermediary fatty acid C14:2  (cytoplasm)
   Genes: (acox-1.5 or acox-1.1 or acox-1.2 or acox-1.3 or acox-1.4 or acox-3 or acox-1.6) and (dhs-28 or maoc-1) and daf-22

5. RCC0092, EC 1.3.3.6, 5.3.3.8, 1.3.1.34, 4.2.1.17, 1.1.1.211, 1.1.1.35, 2.3.1.16
   3 NAD+ + 3 H2O + 2 O2 + 3 CoA + NADPH + Intermediary fatty acid C14:2 -> 2 H+ + 3 NADH + 2 Hydrogen peroxide + 3 Acetyl-CoA + NADP+ + Octanoyl-CoA (n-C8:0CoA)  (cytoplasm)
   Genes: (acox-1.5 or acox-1.1 or acox-1.2 or acox-1.3 or acox-1.4 or acox-3 or acox-1.6) and F58A6.1 and F53C11.3 and (dhs-28 or maoc-1) and daf-22

6. RCC0093, EC 1.3.3.6, 4.2.1.17, 1.1.1.211, 1.1.1.35, 2.3.1.16
   2 NAD+ + 2 H2O + 2 O2 + 2 CoA + dihomo-gamma-linolenyl coenzyme A -> 2 H+ + 2 NADH + 2 Hydrogen peroxide + 2 Acetyl-CoA + Intermediary fatty acid C16:3  (cytoplasm)
   Genes: (acox-1.5 or acox-1.1 or acox-1.2 or acox-1.3 or acox-1.4 or acox-3 or acox-1.6) and (dhs-28 or maoc-1) and daf-22

7. RCC0094, EC 1.3.3.6, 5.3.3.8, 1.3.1.34, 4.2.1.17, 1.1.1.211, 1.1.1.35, 2.3.1.16
   NAD+ + H2O + O2 + CoA + NADPH + Intermediary fatty acid C16:3 -> NADH + Hydrogen peroxide + Acetyl-CoA + NADP+ + Intermediary fatty acid C14:2  (cytoplasm)
   Genes: (acox-1.5 or acox-1.1 or acox-1.2 or acox-1.3 or acox-1.4 or acox-3 or acox-1.6) and F58A6.1 and F53C11.3 and (dhs-28 or maoc-1) and daf-22

8. RCC0095, EC 1.3.3.6, 5.3.3.8, 4.2.1.17, 1.1.1.211, 1.1.1.35, 2.3.1.16
   2 NAD+ + 2 H2O + O2 + 2 CoA + C20:4-CoA -> 2 H+ + 2 NADH + Hydrogen peroxide + 2 Acetyl-CoA + Intermediary fatty acid C16:3  (cytoplasm)
   Genes: (acox-1.5 or acox-1.1 or acox-1.2 or acox-1.3 or acox-1.4 or acox-3 or acox-1.6) and F58A6.1 and (dhs-28 or maoc-1) and daf-22

9. RCC0096, EC 1.3.3.6, 4.2.1.17, 1.1.1.211, 1.1.1.35, 2.3.1.16
   2 NAD+ + 2 H2O + 2 O2 + 2 CoA + eicosatetranoyl coenzyme A -> 2 H+ + 2 NADH + 2 Hydrogen peroxide + 2 Acetyl-CoA + Intermediary fatty acid C16:4  (cytoplasm)
   Genes: (acox-1.5 or acox-1.1 or acox-1.2 or acox-1.3 or acox-1.4 or acox-3 or acox-1.6) and (dhs-28 or maoc-1) and daf-22

10. RCC0097, EC 1.3.3.6, 5.3.3.8, 1.3.1.34, 4.2.1.17, 1.1.1.211, 1.1.1.35, 2.3.1.16
   4 NAD+ + 4 H2O + 3 O2 + 4 CoA + 2 NADPH + Intermediary fatty acid C16:4 -> 2 H+ + 4 NADH + 3 Hydrogen peroxide + 4 Acetyl-CoA + 2 NADP+ + Intermediary fatty acid C8:1  (cytoplasm)
   Genes: (acox-1.5 or acox-1.1 or acox-1.2 or acox-1.3 or acox-1.4 or acox-3 or acox-1.6) and F58A6.1 and F53C11.3 and (dhs-28 or maoc-1) and daf-22

11. RCC0098, EC 1.3.3.6, 5.3.3.8, 4.2.1.17, 1.1.1.211, 1.1.1.35, 2.3.1.16
   2 NAD+ + 2 H2O + O2 + 2 CoA + timnodonyl coenzyme A -> 2 H+ + 2 NADH + Hydrogen peroxide + 2 Acetyl-CoA + Intermediary fatty acid C16:4  (cytoplasm)
   Genes: (acox-1.5 or acox-1.1 or acox-1.2 or acox-1.3 or acox-1.4 or acox-3 or acox-1.6) and F58A6.1 and (dhs-28 or maoc-1) and daf-22

12. RCC0103, EC 1.3.3.6, 4.2.1.17, 1.1.1.211, 1.1.1.35, 2.3.1.16
   NAD+ + H2O + O2 + CoA + Fatty acyl (C17:iso) coa -> H+ + NADH + Hydrogen peroxide + Acetyl-CoA + Fatty acyl (C15:iso) coa  (cytoplasm)
   Genes: (acox-1.5 or acox-1.1 or acox-1.2 or acox-1.3 or acox-1.4 or acox-3 or acox-1.6) and (dhs-28 or maoc-1) and daf-22

13. RCC0104, EC 1.3.3.6, 4.2.1.17, 1.1.1.211, 1.1.1.35, 2.3.1.16
   3 NAD+ + 3 H2O + 3 O2 + 3 CoA + Fatty acyl (C15:iso) coa -> 3 H+ + 3 NADH + 3 Hydrogen peroxide + 3 Acetyl-CoA + Fatty acyl (C9:iso) coa  (cytoplasm)
   Genes: (acox-1.5 or acox-1.1 or acox-1.2 or acox-1.3 or acox-1.4 or acox-3 or acox-1.6) and (dhs-28 or maoc-1) and daf-22

14. RCC0106, EC 1.3.3.6, 4.2.1.17, 1.1.1.211, 1.1.1.35, 2.3.1.16
   NAD+ + H2O + O2 + CoA + cis-11,12-methyleneoctadecanoyl coa -> H+ + NADH + Hydrogen peroxide + Acetyl-CoA + cis-9,10-methylenehexadecanoyl coa  (cytoplasm)
   Genes: (acox-1.5 or acox-1.1 or acox-1.2 or acox-1.3 or acox-1.4 or acox-3 or acox-1.6) and (dhs-28 or maoc-1) and daf-22

15. RCC0107, EC 1.3.3.6, 4.2.1.17, 1.1.1.211, 1.1.1.35, 2.3.1.16
   3 NAD+ + 3 H2O + 3 O2 + 3 CoA + cis-9,10-methylenehexadecanoyl coa -> 3 H+ + 3 NADH + 3 Hydrogen peroxide + 3 Acetyl-CoA + cis-3,4-methylenedecanoyl coa  (cytoplasm)
   Genes: (acox-1.5 or acox-1.1 or acox-1.2 or acox-1.3 or acox-1.4 or acox-3 or acox-1.6) and (dhs-28 or maoc-1) and daf-22

16. RCC0125, EC 1.3.3.6, 4.2.1.17, 1.1.1.211, 1.1.1.35, 2.3.1.16
   3 NAD+ + 3 H2O + 3 O2 + 3 CoA + lignocericyl coenzyme A -> 3 H+ + 3 NADH + 3 Hydrogen peroxide + 3 Acetyl-CoA + Stearoyl-CoA (n-C18:0CoA)  (cytoplasm)
   Genes: (acox-1.5 or acox-1.1 or acox-1.2 or acox-1.3 or acox-1.4 or acox-3 or acox-1.6) and (dhs-28 or maoc-1) and daf-22

17. RCC0126, EC 1.3.3.6, 4.2.1.17, 1.1.1.211, 1.1.1.35, 2.3.1.16
   NAD+ + H2O + O2 + CoA + Stearoyl-CoA (n-C18:0CoA) -> H+ + NADH + Hydrogen peroxide + Acetyl-CoA + Palmitoyl-CoA (n-C16:0CoA)  (cytoplasm)
   Genes: (acox-1.5 or acox-1.1 or acox-1.2 or acox-1.3 or acox-1.4 or acox-3 or acox-1.6) and (dhs-28 or maoc-1) and daf-22

18. RCC0165, EC 1.3.3.6
   O2 + Palmitoyl-CoA (n-C16:0CoA) -> Hydrogen peroxide + trans-Hexadec-2-enoyl-CoA  (cytoplasm)
   Genes: acox-1.5 or acox-1.1 or acox-1.2 or acox-1.3 or acox-1.4 or acox-3 or acox-1.6

19. RCC0083, EC 4.2.1.17, 1.1.1.211, 1.1.1.35
   NAD+ + H2O + trans-Hexadec-2-enoyl-CoA -> H+ + NADH + 3-Oxohexadecanoyl-CoA  (cytoplasm)
   Genes: dhs-28 or maoc-1

20. RC03991, EC 2.3.1.16
   CoA + 3-Oxohexadecanoyl-CoA -> Acetyl-CoA + Tetradecanoyl-CoA (n-C14:0CoA)  (cytoplasm)
   Genes: daf-22

21. RCC0166, EC 1.3.3.6
   O2 + Tetradecanoyl-CoA (n-C14:0CoA) -> Hydrogen peroxide + trans-Tetradec-2-enoyl-CoA  (cytoplasm)
   Genes: acox-1.5 or acox-1.1 or acox-1.2 or acox-1.3 or acox-1.4 or acox-3 or acox-1.6

22. RCC0084, EC 4.2.1.17, 1.1.1.211, 1.1.1.35
   NAD+ + H2O + trans-Tetradec-2-enoyl-CoA -> H+ + NADH + 3-Oxotetradecanoyl-CoA  (cytoplasm)
   Genes: dhs-28 or maoc-1

23. RC03858, EC 2.3.1.16
   CoA + 3-Oxotetradecanoyl-CoA -> Acetyl-CoA + Dodecanoyl-CoA (n-C12:0CoA)  (cytoplasm)
   Genes: daf-22

24. RCC0167, EC 1.3.3.6
   O2 + Dodecanoyl-CoA (n-C12:0CoA) -> Hydrogen peroxide + trans-Dodec-2-enoyl-CoA  (cytoplasm)
   Genes: acox-1.5 or acox-1.1 or acox-1.2 or acox-1.3 or acox-1.4 or acox-3 or acox-1.6

25. RCC0085, EC 4.2.1.17, 1.1.1.211, 1.1.1.35
   NAD+ + H2O + trans-Dodec-2-enoyl-CoA -> H+ + NADH + 3-Oxododecanoyl-CoA  (cytoplasm)
   Genes: dhs-28 or maoc-1

26. RC04742, EC 2.3.1.16
   CoA + 3-Oxododecanoyl-CoA -> Acetyl-CoA + Decanoyl-CoA (n-C10:0CoA)  (cytoplasm)
   Genes: daf-22

27. RCC0168, EC 1.3.3.6
   O2 + Decanoyl-CoA (n-C10:0CoA) -> Hydrogen peroxide + trans-Dec-2-enoyl-CoA  (cytoplasm)
   Genes: acox-1.5 or acox-1.1 or acox-1.2 or acox-1.3 or acox-1.4 or acox-3 or acox-1.6

28. RCC0086, EC 4.2.1.17, 1.1.1.211, 1.1.1.35
   NAD+ + H2O + trans-Dec-2-enoyl-CoA -> H+ + NADH + 3-Oxodecanoyl-CoA  (cytoplasm)
   Genes: dhs-28 or maoc-1

29. RC03778, EC 2.3.1.16
   CoA + 3-Oxodecanoyl-CoA -> Acetyl-CoA + Octanoyl-CoA (n-C8:0CoA)  (cytoplasm)
   Genes: daf-22

Genes: acox-1.5, acox-1.1, acox-1.2, acox-1.3, acox-1.4, acox-3, acox-1.6, dhs-28, maoc-1, daf-22, F58A6.1, F53C11.3